Exchange and demand reactions in Helicobacter pylori Shi112
Subsystem of 1163740.3 (emmamglass/PATHGENN), a genome-scale metabolic model of Helicobacter pylori Shi112. It holds 48 reactions.

Boundary reactions, extracellular, both ways: Na+; Dethiobiotin; Mg; 3-Methyl-2-oxobutanoate; Co3+; Tetrathionate; Glycerophosphoglycerol; K+; TPP; 3MOP; Cl-; Manganese(IV) oxide; Ca2+; L-Histidine; CoproporphyrinogenIII; Squalene 2,3-oxide; H+; Nitrite; methymenaquinol 7; Phosphate; D-glucose-6-phosphate; Nitrate; Ubiquinol-8; L-Alanine; L-Arginine; L-Asparagine; L-Aspartate; L-Cysteine; L-Glutamine; L-Glutamate; Glycine; L-Isoleucine; L-Leucine; L-Lysine; L-Methionine; L-Phenylalanine; L-Proline; L-Serine; L-Threonine; L-Tryptophan; L-Tyrosine; L-Valine; D-Glucose; Co2+; Mn2+; Fe2+; O2.
Boundary reactions, cytosol, leaves the system: Biomass.